SRR9222124.asm1 (Gibbons-Lab/2021_microbiome_course_data): Transport, solvent extrusion
Organism: an organism or community that the file does not name
3 reactions and 1 gene.
The model file names no subsystems; reactions are grouped by the subsystem or pathway that their identifiers have in BiGG, VMH, KEGG or MetaCyc, so a group may be only a fragment of its pathway.

reaction | equation | compartment | EC | gene rule | PMID
CMtexabc: Chloramphenicol extrusion via ABC system | ATP [cytosol] + Chloramphenicol [cytosol] + H2O [cytosol] -> ADP [cytosol] + Chloramphenicol [extracellular space] + H+ [cytosol] + Phosphate [cytosol] | several | - | k79_118_33 | -
IND3ACtpp: Indole 3 acetic acid export  periplasm | H+ [periplasm] + Indole 3 acetate [cytosol] -> H+ [cytosol] + Indole 3 acetate [periplasm] | several | - | - | -
PEALtabc: Phenylethanol extrusiont via ABC system | ATP [cytosol] + H2O [cytosol] + Phenylethyl alcohol [cytosol] -> ADP [cytosol] + H+ [cytosol] + Phenylethyl alcohol [extracellular space] + Phosphate [cytosol] | several | - | k79_118_33 | -